Path2Models BMID000000142596: Tryptophan metabolism
Organism: Haemophilus influenzae (strain R2866)
4 reactions and 4 genes.
The model assigns no subsystems; reactions are grouped by the KEGG pathway of their KEGG reaction, so a group may be only a fragment of its pathway. Arrows are two-way because the pipeline did not curate directions.

reaction | equation | compartment | EC | gene rule | PMID
MNXR341_i: Acetyl-CoA:acetyl-CoA C-acetyltransferase | CoA + acetoacetyl-CoA(4-) <=> 2 acetyl-CoA(4-) | intracellular | 2.3.1.16, 2.3.1.9 | R2866_1623 | -
MNXR46091_i: R02670 | 2 H(+) + 2 hydrogen peroxide + 2 superoxide + Cinnavalininate <=> 2 3-hydroxyanthranilate + 4 dioxygen | intracellular | 1.11.1.21, 1.11.1.6 | R2866_1454 | -
MNXR103_i: 2-oxoadipate dehydrogenase complex | CoA + 2-oxoadipate(2-) + NAD(+) <=> NADH(2-) + CO(2) + glutaryl-CoA(5-) | intracellular | 1.2.1.52, 1.2.4.2, 1.8.1.4, 2.3.1.61 | R2866_0792 | -
MNXR5136_i: L-tryptophan indole-lyase (deaminating; pyruvate-forming) | H2O + L-tryptophan zwitterion <=> NH4(+) + pyruvate + indole | intracellular | 4.1.99.1 | R2866_1769 | -

Genes: R2866_1623, R2866_1454, R2866_0792, R2866_1769